One subsystem of SRR9205783.asm1 (Gibbons-Lab/2021_microbiome_course_data), a genome-scale metabolic model of an organism or community that the file does not name: 36 reactions and 15 genes.
The model file names no subsystems; reactions are grouped by the subsystem or pathway that their identifiers have in BiGG, VMH, KEGG or MetaCyc, so a group may be only a fragment of its pathway.

- Acetyl-CoA + ATP + Bicarbonate → ADP + H+ + Malonyl CoA + Phosphate in the cytosol. Acetyl-CoA carboxylase (EC 6.4.1.2), encoded by k141_105_23 or k141_105_24 or k141_114_104 or k141_46_50 or k141_46_51 or (k141_105_23 and k141_105_24) or (k141_105_23 and k141_105_25) or (k141_105_23 and k141_46_52) or (k141_105_23 and k141_85_16) or (k141_105_24 and k141_46_51) or (k141_105_23 and k141_105_25 and k141_85_16).
- Acyl carrier protein + Malonyl CoA ⇌ CoA + Malonyl-[acyl-carrier protein] in the cytosol. Malonyl-CoA-ACP transacylase (EC 2.3.1.-, 2.3.1.0, 2.3.1.39, 2.3.1.85, 2.3.1.86), encoded by k141_100_243 or (k141_100_243 and k141_122_32).
- FAD + Hexanoyl-CoA (n-C6:0CoA) ⇌ FADH2 + Trans-Hex-2-enoyl-CoA in the cytosol. Acyl-CoA dehydrogenase (hexanoyl-CoA) (EC 1.3.99.3), encoded by k141_34_56.
- (S)-3-Hydroxyhexanoyl-CoA ⇌ H2O + Trans-Hex-2-enoyl-CoA in the cytosol. 3-hydroxyacyl-CoA dehydratase (3-hydroxyhexanoyl-CoA) (EC 4.2.1.17, 4.2.1.74), encoded by k141_82_22.
- FAD + Octanoyl-CoA (n-C8:0CoA) ⇌ FADH2 + Trans-Oct-2-enoyl-CoA in the cytosol. Acyl-CoA dehydrogenase (octanoyl-CoA) (EC 1.3.3.6, 1.3.8.7, 1.3.8.8, 1.3.99.-, 1.3.99.3), encoded by k141_34_56.
- (S)-3-Hydroxyoctanoyl-CoA ⇌ H2O + Trans-Oct-2-enoyl-CoA in the cytosol. 3-hydroxyacyl-CoA dehydratase (3-hydroxyoctanoyl-CoA) (EC 4.2.1.17, 4.2.1.74), encoded by k141_82_22.
- Decanoyl-CoA (n-C10:0CoA) + FAD ⇌ Trans-Dec-2-enoyl-CoA + FADH2 in the cytosol. Acyl-CoA dehydrogenase (decanoyl-CoA) (EC 1.3.99.3), encoded by k141_34_56.
- (S)-3-Hydroxydecanoyl-CoA ⇌ Trans-Dec-2-enoyl-CoA + H2O in the cytosol. 3-hydroxyacyl-CoA dehydratase (3-hydroxydecanoyl-CoA) (EC 4.2.1.17, 4.2.1.74), encoded by k141_82_22.
- Dodecanoyl-CoA (n-C12:0CoA) + FAD ⇌ Trans-Dodec-2-enoyl-CoA + FADH2 in the cytosol. Acyl-CoA dehydrogenase (dodecanoyl-CoA) (EC 1.3.3.6, 1.3.8.7, 1.3.8.8, 1.3.99.-, 1.3.99.3), encoded by k141_34_56.
- (S)-3-Hydroxydodecanoyl-CoA ⇌ Trans-Dodec-2-enoyl-CoA + H2O in the cytosol. 3-hydroxyacyl-CoA dehydratase (3-hydroxydodecanoyl-CoA) (EC 4.2.1.17, 4.2.1.74), encoded by k141_82_22.
- FAD + Tetradecanoyl-CoA (n-C14:0CoA) ⇌ FADH2 + Trans-Tetradec-2-enoyl-CoA in the cytosol. Acyl-CoA dehydrogenase (tetradecanoyl-CoA) (EC 1.3.3.6, 1.3.8.7, 1.3.8.8, 1.3.8.9, 1.3.99.-, 1.3.99.3), encoded by k141_34_56.
- Tetradecenoyl-CoA (n-C14:1CoA) ⇌ Trans-Tetradec-2-enoyl-CoA in the cytosol. 3-cis-2-trans-enoyl-CoA isomerase (EC 5.3.3.8), encoded by k141_82_22.
- (S)-3-Hydroxytetradecanoyl-CoA ⇌ H2O + Trans-Tetradec-2-enoyl-CoA in the cytosol. 3-hydroxyacyl-CoA dehydratase (3-hydroxytetradecanoyl-CoA) (EC 4.2.1.17, 4.2.1.74), encoded by k141_82_22.
- FAD + Palmitoyl-CoA (n-C16:0CoA) ⇌ FADH2 + Trans-Hexadec-2-enoyl-CoA in the cytosol. Acyl-CoA dehydrogenase (hexadecanoyl-CoA) (EC 1.3.3.6, 1.3.8.7, 1.3.8.8, 1.3.8.9, 1.3.99.-, 1.3.99.3), encoded by k141_34_56.
- Hexadecenoyl-CoA (n-C16:1CoA) ⇌ Trans-Hexadec-2-enoyl-CoA in the cytosol. 3-cis-2-trans-enoyl-CoA isomerase (EC 5.3.3.8), encoded by k141_82_22.
- (S)-3-Hydroxyhexadecanoyl-CoA ⇌ H2O + Trans-Hexadec-2-enoyl-CoA in the cytosol. 3-hydroxyacyl-CoA dehydratase (3-hydroxyhexadecanoyl-CoA) (EC 4.2.1.17, 4.2.1.74), encoded by k141_82_22.
- FAD + Stearoyl-CoA (n-C18:0CoA) ⇌ FADH2 + Trans-Octadec-2-enoyl-CoA in the cytosol. Acyl-CoA dehydrogenase (octadecanoyl-CoA), encoded by k141_34_56.
- Octadecenoyl-CoA (n-C18:1CoA) ⇌ Trans-Octadec-2-enoyl-CoA in the cytosol. 3-cis-2-trans-enoyl-CoA isomerase (EC 5.3.3.8), encoded by k141_82_22.
- (S)-3-Hydroxyoctadecanoyl-CoA ⇌ H2O + Trans-Octadec-2-enoyl-CoA in the cytosol. 3-hydroxyacyl-CoA dehydratase (3-hydroxyoctadecanoyl-CoA) (EC 4.2.1.134, 4.2.1.17), encoded by k141_82_22.
- (S)-3-Hydroxybutanoyl-CoA ⇌ Crotonoyl-CoA + H2O in the cytosol. 3-hydroxyacyl-CoA dehydratase (3-hydroxybutanoyl-CoA) (EC 4.2.1.150, 4.2.1.17, 4.2.1.55), encoded by k141_82_22.
- Crotonoyl-CoA + FADH2 → Butanoyl-CoA + FAD in the cytosol. Acyl-CoA dehydrogenase (butanoyl-CoA), encoded by k141_34_56 or k141_34_57 or k141_34_58.
- Acetyl-CoA + Butanoyl-CoA ⇌ 3-Oxohexanoyl-CoA + CoA in the cytosol. Acetyl-CoA C-acyltransferase (butanoyl-CoA) (r) (EC 2.3.1.16, 2.3.1.9), no gene assigned.
- Butanoyl-CoA + FAD → Crotonoyl-CoA + FADH2 in the cytosol. Acyl-CoA dehydrogenase (butanoyl-CoA) (EC 1.3.3.6, 1.3.8.1, 1.3.8.7, 1.3.99.-, 1.3.99.3), encoded by k141_34_56.
- (S)-3-Hydroxybutanoyl-CoA + NAD+ → Acetoacetyl-CoA + H+ + NADH in the cytosol. 3-hydroxyacyl-CoA dehydrogenase (acetoacetyl-CoA) (EC 1.1.1.35), encoded by k141_100_22.
- (S)-3-Hydroxyhexanoyl-CoA + NAD+ → 3-Oxohexanoyl-CoA + H+ + NADH in the cytosol. 3-hydroxyacyl-CoA dehydrogenase (3-oxohexanoyl-CoA) (EC 1.1.1.211, 1.1.1.35), encoded by k141_100_22.
- (S)-3-Hydroxyoctanoyl-CoA + NAD+ → 3-Oxooctanoyl-CoA + H+ + NADH in the cytosol. 3-hydroxyacyl-CoA dehydrogenase (3-oxooctanoyl-CoA) (EC 1.1.1.211, 1.1.1.35), encoded by k141_100_22.
- (S)-3-Hydroxydecanoyl-CoA + NAD+ → 3-Oxodecanoyl-CoA + H+ + NADH in the cytosol. 3-hydroxyacyl-CoA dehydrogenase (3-oxodecanoyl-CoA) (EC 1.1.1.211, 1.1.1.35), encoded by k141_100_22.
- (S)-3-Hydroxydodecanoyl-CoA + NAD+ → 3-Oxododecanoyl-CoA + H+ + NADH in the cytosol. 3-hydroxyacyl-CoA dehydrogenase (3-oxododecanoyl-CoA) (EC 1.1.1.211, 1.1.1.35), encoded by k141_100_22.
- (S)-3-Hydroxytetradecanoyl-CoA + NAD+ → 3-Oxotetradecanoyl-CoA + H+ + NADH in the cytosol. 3-hydroxyacyl-CoA dehydrogenase (3-oxotetradecanoyl-CoA) (EC 1.1.1.211, 1.1.1.35), encoded by k141_100_22.
- Acetyl-CoA + Propanoyl-CoA ⇌ 3-Ocopentanoyl-CoA + CoA in the cytosol. Acetyl-CoA C-acyltransferase (3-oxovaleryl-CoA), no gene assigned.
- 3-Ocopentanoyl-CoA + H+ + NADH ⇌ 3-Hydroxypentoyl-CoA + NAD+ in the cytosol. 3-hydroxyacyl-CoA dehydrogenase (3-hydroxyacyl-CoA dehydrogenase (3-oxovaleryl-CoA)), encoded by k141_100_22.
- 3-Hydroxypentoyl-CoA ⇌ H2O + Pent-2-enoyl-CoA in the cytosol. 3-hydroxyacyl-CoA dehydratase (3-hydroxypentanoyl-CoA), encoded by k141_82_22.
- 3-Oxohexadecanoyl-CoA + H+ + NADH ⇌ (S)-3-Hydroxyhexadecanoyl-CoA + NAD+ in the cytosol. 3-hydroxyacyl-CoA dehydrogenase (3-oxohexadecanoyl-CoA) (EC 1.1.1.211, 1.1.1.35), no gene assigned.
- (S)-3-Hydroxyhexadecanoyl-CoA + NAD+ → 3-Oxohexadecanoyl-CoA + H+ + NADH in the cytosol. 3-hydroxyacyl-CoA dehydrogenase (3-oxohexadecanoyl-CoA) (EC 1.1.1.211, 1.1.1.35), encoded by k141_100_22.
- 3-Oxooctadecanoyl-CoA + H+ + NADH ⇌ (S)-3-Hydroxyoctadecanoyl-CoA + NAD+ in the cytosol. 3-hydroxyacyl-CoA dehydrogenase (3-oxooctadecanoyl-CoA), peroxisomal (EC 1.1.1.35), no gene assigned.
- (S)-3-Hydroxyoctadecanoyl-CoA + NAD+ → 3-Oxooctadecanoyl-CoA + H+ + NADH in the cytosol. 3-hydroxyacyl-CoA dehydrogenase (3-oxooctadecanoyl-CoA) (EC 1.1.1.35), encoded by k141_82_22.

Subsystem: Membrane Lipid Metabolism